Reactions with no subsystem in [Acetobacter] sp. 46 36 & CAG:267 / Alphaproteobacteria bacterium UBA7083 (metagenomic species pangenome msp_0183) (part 2 of 2)
Subsystem of Gut microbiome atlas model msp_0183, a genome-scale metabolic model of [Acetobacter] sp. 46 36 & CAG:267 / Alphaproteobacteria bacterium UBA7083 (metagenomic species pangenome msp_0183). It holds 333 reactions.

167. acetyl-phosphate methylamine:thioredoxin disulfide, EC 1.21.4.3
   H2O + Methanamine + Acetylphosphate + trdox <-> Phosphate + 2 H+ + Sarcosine + trdrd  (cytosol)

168. acetyl-phosphate ammonia:thioredoxin disulfide, EC 1.21.4.2
   Phosphate + Glycine + 2 H+ + trdrd -> H2O + NH3 + Acetylphosphate + trdox  (cytosol)

169. acetyl-phosphate trimethylamine:thioredoxin disulfide, EC 1.21.4.4
   Phosphate + 2 H+ + BET + trdrd -> H2O + Acetylphosphate + (CH3)3N + trdox  (cytosol)

170. L-Histidinal:NAD+ oxidoreductase, EC 1.1.1.23
   2 NADH + H+ + L-Histidine -> H2O + 2 NAD + L-Histidinal  (cytosol)

171. (S)-2-Hydroxy-acid:oxygen 2-oxidoreductase, EC 1.1.3.15
   O2 + (S)-2-Hydroxyacid -> H2O2 + 2-Oxo acid  (cytosol)

172. rxn05778, EC 1.4.1.1, 1.4.1.2, 1.4.1.3, 1.4.1.4, 1.4.1.5, 1.4.1.7, 1.4.1.8, 1.4.1.9, 1.4.1.10, 1.4.1.12, 1.4.1.15, 1.4.1.19, 1.4.1.20
   NADH + NH3 + 2-Oxo acid -> H2O + NAD + alpha-Amino acid  (cytosol)

173. rxn05779, EC 1.4.1.1, 1.4.1.2, 1.4.1.3, 1.4.1.4, 1.4.1.5, 1.4.1.7, 1.4.1.8, 1.4.1.9, 1.4.1.10, 1.4.1.12, 1.4.1.15, 1.4.1.19, 1.4.1.20
   NADPH + NH3 + 2-Oxo acid -> H2O + NADP + alpha-Amino acid  (cytosol)

174. acyl-[acyl-carrier-protein]:NAD+ oxidoreductase, EC 1.3.1.9
   NADH + H+ + trans-2,3-Dehydroacyl-[acyl-carrier protein] -> NAD + Acyl-[acyl-carrier protein]  (cytosol)

175. Acyl-[acyl-carrier protein]:NADP+ oxidoreductase (A-specific), EC 1.3.1.10, 1.3.1.39
   NADPH + H+ + trans-2,3-Dehydroacyl-[acyl-carrier protein] -> NADP + Acyl-[acyl-carrier protein]  (cytosol)

176. NADH:ubiquinone oxidoreductase, EC 1.6.5.3
   NADH + H+ + Q -> NAD + QH2  (cytosol)

177. Protein-tyrosine-phosphate phosphohydrolase, EC 3.1.3.48
   H2O + Protein tyrosine phosphate -> Phosphate + H+ + Protein tyrosine  (cytosol)

178. rxn06285, EC 2.1.1.72
   S-Adenosyl-L-methionine + DNA adenine -> S-Adenosyl-homocysteine + H+ + DNA 6-methylaminopurine  (cytosol)

179. tRNA-uridine uracilmutase, EC 5.4.99.12
   tRNA uridine -> tRNA pseudouridine  (cytosol)

180. tRNA-guanine:queuine tRNA-ribosyltransferase, EC 2.4.2.29
   Base Q + tRNA guanine -> H+ + Guanine + tRNA queuine  (cytosol)

181. NADH:protein-disulfide oxidoreductase, EC 1.8.1.8
   NAD + Protein dithiol -> NADH + H+ + Protein disulfide  (cytosol)

182. NADPH:protein-disulfide oxidoreductase, EC 1.8.1.8
   NADP + Protein dithiol <-> NADPH + H+ + Protein disulfide  (cytosol)

183. UDPglucose:poly(glycerol-phosphate) alpha-D-glucosyltransferase, EC 2.4.1.52
   UDP-glucose + (Glycerophosphate)n <-> UDP + alpha-D-Glucosylpoly(glycerol phosphate)  (cytosol)

184. GDP-L-fucose:beta-D-galactosyl-R 2-fucosyltransferase, EC 2.4.1.69
   GDP-L-fucose + beta-D-Galactosyl-R <-> GDP + alpha-L-Fucosyl-1,2-beta-D-galactosyl-R  (cytosol)

185. S-(2-Hydroxyacyl)glutathione hydrolase, EC 3.1.2.6
   H2O + S-(2-Hydroxyacyl)glutathione -> GSH + 2-Hydroxy carboxylate  (cytosol)

186. arsenate reductase, EC 1.20.4.1
   2 GSH + 2 H+ + Arsenate <-> H2O + Oxidized glutathione + Arsenite  (cytosol)

187. glutathione:NAD+ oxidoreductase, EC 1.8.1.7
   NADH + H+ + Oxidized glutathione -> NAD + 2 GSH  (cytosol)

188. Aminoacyl-tRNA aminoacylhydrolase, EC 3.1.1.29
   H2O + N-Substituted aminoacyl-tRNA -> H+ + tRNA + N-Substituted amino acid  (cytosol)

189. Digalactosyl-diacylglycerol galactohydrolase, EC 3.2.1.22
   H2O + DGDG -> Galactose + MGDG  (cytosol)

190. D-Galactosyl-N-acetyl-D-galactosaminyl-(N-acetylneuraminyl)-D-, EC 3.2.1.23
   H2O + GM1 -> Galactose + GM2  (cytosol)

191. rxn06889, EC 1.1.1.1
   cis-3-Chloro-2-propene-1-ol -> 2 H+ + cis-3-Chloroallyl aldehyde  (cytosol)

192. Formyl-L-methionyl peptide amidohydrolase, EC 3.5.1.88
   H2O + Formyl-L-methionyl peptide <-> Formate + H+ + Methionyl peptide  (cytosol)

193. rubredoxin:superoxide oxidoreductase, EC 1.15.1.2
   2 H+ + O2- + Reduced rubredoxin <-> H2O2 + Oxidized rubredoxin  (cytosol)

194. rxn07056, EC 3.5.1.1, 3.5.1.2, 3.5.1.3, 3.5.1.4, 3.5.1.5, 3.5.1.6, 3.5.1.12, 3.5.1.19, 3.5.1.20, 3.5.1.29, 3.5.1.30, 3.5.1.35, 3.5.1.38, 3.5.1.42, 3.5.1.43, 3.5.1.44
   H2O + Amide -> NH3 + Carboxylic acid  (cytosol)

195. rxn07059, EC 3.5.3.5, 3.5.3.6, 3.5.3.9, 3.5.3.12, 3.5.3.13
   NH3 + Amide -> H2O + H+ + Amidines  (cytosol)

196. NADH:quinone oxidoreductase, EC 1.6.5.2
   NADH + H+ + Chinone -> NAD + Quinol  (cytosol)

197. 3-oxoacyl-[acyl-carrier-protein] reductase (n-C12:1), EC 1.1.1.100
   NADPH + H+ + 3-oxo-cis-dodec-5-enoyl-[acyl-carrier protein] -> NADP + (R)-3-hydroxy-cis-dodec-5-enoyl-[acyl-carrier protein]  (cytosol)

198. 3-oxoacyl-[acyl-carrier-protein] reductase (n-C14:1), EC 1.1.1.100
   NADPH + H+ + 3-oxo-cis-myristol-7-eoyl-[acyl-carrier protein] -> NADP + (R)-3-hydroxy-cis-myristol-7-eoyl-[acyl-carrier protein]  (cytosol)

199. 3-oxoacyl-[acyl-carrier-protein] reductase (n-C16:1), EC 1.1.1.100
   NADPH + H+ + 3-oxo-cis-palm-9-eoyl-[acyl-carrier protein] -> NADP + (R)-3-hydroxy-cis-palm-9-eoyl-[acyl-carrier protein]  (cytosol)

200. 3-oxoacyl-[acyl-carrier-protein] reductase (n-C18:0), EC 1.1.1.100
   NADPH + H+ + 3-Oxooctadecanoyl-[acyl-carrier protein] -> NADP + R-3-Hydroxyoctadecanoyl-acyl-carrierprotein-  (cytosol)

201. 3-oxoacyl-[acyl-carrier-protein] reductase (n-C18:1), EC 1.1.1.100
   NADPH + H+ + 3-oxo-cis-vacc-11-enoyl-[acyl-carrier protein] -> NADP + (R)-3-hydroxy-cis-vacc-11-enoyl-[acyl-carrier protein]  (cytosol)

202. 3-oxoacyl-[acyl-carrier-protein] reductase (n-C4:0), EC 1.1.1.100
   NADPH + H+ + Acetoacetyl-ACP -> NADP + (R)-3-Hydroxyacyl-[acyl-carrier protein]  (cytosol)

203. 4-amino-2-methyl-5-phosphomethylpyrimidine synthetase
   H2O + NAD + AIR -> NADH + 2 Formate + 4 H+ + 4-Amino-5-phosphomethyl-2-methylpyrimidine  (cytosol)

204. Biotin synthase, EC 2.8.1.6
   S-Adenosyl-L-methionine + S + Dethiobiotin -> L-Methionine + H+ + BIOT + 5'-Deoxyadenosine  (cytosol)

205. enoyl-[acyl-carrier-protein] reductase (NADH) (n-C12:1), EC 1.3.1.9
   NADH + H+ + trans-3-cis-5-dodecenoyl-[acyl-carrier protein] -> NAD + cis-dodec-5-enoyl-[acyl-carrier protein]  (cytosol)

206. enoyl-[acyl-carrier-protein] reductase (NADPH) (n-C12:1), EC 1.3.1.10
   NADPH + H+ + trans-3-cis-5-dodecenoyl-[acyl-carrier protein] -> NADP + cis-dodec-5-enoyl-[acyl-carrier protein]  (cytosol)

207. enoyl-[acyl-carrier-protein] reductase (NADH) (n-C14:1), EC 1.3.1.9
   NADH + H+ + trans-3-cis-7-myristoleoyl-[acyl-carrier protein] -> NAD + Tetradecenoyl-ACP  (cytosol)

208. 1-tetradec-7-enoyl-sn-glycerol 3-phosphate O-acyltransferase (n-C14:1), EC 2.3.1.51
   Tetradecenoyl-ACP + 1-tetradec-7-enoyl-sn-glycerol 3-phosphate <-> ACP + 1,2-ditetradec-7-enoyl-sn-glycerol 3-phosphate  (cytosol)

209. 1-octadec-7-enoyl-sn-glycerol 3-phosphate O-acyltransferase (n-C18:1), EC 2.3.1.51
   Octadecenoyl-ACP + 1-octadec-11-enoyl-sn-glycerol 3-phosphate <-> ACP + 1,2-dioctadec-11-enoyl-sn-glycerol 3-phosphate  (cytosol)

210. glycerol-3-phosphate acyltransferase (C14:1), EC 2.3.1.15
   Glycerol-3-phosphate + Tetradecenoyl-ACP <-> ACP + 1-tetradec-7-enoyl-sn-glycerol 3-phosphate  (cytosol)

211. glycerol-3-phosphate acyltransferase (C18:1), EC 2.3.1.15
   Glycerol-3-phosphate + Octadecenoyl-ACP <-> ACP + 1-octadec-11-enoyl-sn-glycerol 3-phosphate  (cytosol)

212. enoyl-[acyl-carrier-protein] reductase (NADPH) (n-C14:1), EC 1.3.1.10
   NADPH + H+ + trans-3-cis-7-myristoleoyl-[acyl-carrier protein] -> NADP + Tetradecenoyl-ACP  (cytosol)

213. enoyl-[acyl-carrier-protein] reductase (NADH) (n-C16:1), EC 1.3.1.9
   NADH + H+ + trans-3-cis-9-palmitoleoyl-[acyl-carrier protein] -> NAD + Hexadecenoyl-ACP  (cytosol)

214. 1-hexadec-7-enoyl-sn-glycerol 3-phosphate O-acyltransferase (n-C16:1), EC 2.3.1.51
   Hexadecenoyl-ACP + 1-hexadec-9-enoyl-sn-glycerol 3-phosphate -> ACP + 1,2-dihexadec-9-enoyl-sn-glycerol 3-phosphate  (cytosol)

215. glycerol-3-phosphate acyltransferase (C16:1), EC 2.3.1.15
   Glycerol-3-phosphate + Hexadecenoyl-ACP -> ACP + 1-hexadec-9-enoyl-sn-glycerol 3-phosphate  (cytosol)

216. enoyl-[acyl-carrier-protein] reductase (NADPH) (n-C16:1), EC 1.3.1.10
   NADPH + H+ + trans-3-cis-9-palmitoleoyl-[acyl-carrier protein] -> NADP + Hexadecenoyl-ACP  (cytosol)

217. enoyl-[acyl-carrier-protein] reductase (NADH) (n-C18:0), EC 1.3.1.9
   NADH + H+ + trans-octadec-2-enoyl-[acyl-carrier protein] -> NAD + Octadecanoyl-ACP  (cytosol)

218. 1-octadecanoyl-sn-glycerol 3-phosphate O-acyltransferase (n-C18:0), EC 2.3.1.51
   Octadecanoyl-ACP + 1-octadecanoyl-sn-glycerol 3-phosphate -> ACP + 1,2-dioctadecanoyl-sn-glycerol 3-phosphate  (cytosol)

219. glycerol-3-phosphate acyltransferase (C18:0), EC 2.3.1.15
   Glycerol-3-phosphate + Octadecanoyl-ACP -> ACP + 1-octadecanoyl-sn-glycerol 3-phosphate  (cytosol)

220. stearoyl-1-acylglycerol-3-phosphate O-acyltransferase, EC 2.3.1.51
   strcoa + 1-octadecanoyl-sn-glycerol 3-phosphate -> CoA + 1,2-dioctadecanoyl-sn-glycerol 3-phosphate  (cytosol)

221. enoyl-[acyl-carrier-protein] reductase (NADPH) (n-C18:0), EC 1.3.1.10
   NADPH + H+ + trans-octadec-2-enoyl-[acyl-carrier protein] -> NADP + Octadecanoyl-ACP  (cytosol)

222. enoyl-[acyl-carrier-protein] reductase (NADH) (n-C18:1), EC 1.3.1.9
   NADH + H+ + trans-3-cis-11-vacceoyl-[acyl-carrier protein] -> NAD + Octadecenoyl-ACP  (cytosol)

223. enoyl-[acyl-carrier-protein] reductase (NADPH) (n-C18:1), EC 1.3.1.10
   NADPH + H+ + trans-3-cis-11-vacceoyl-[acyl-carrier protein] -> NADP + Octadecenoyl-ACP  (cytosol)

224. glycerol-3-phosphate acyltransferase (C12:0), EC 2.3.1.15
   Glycerol-3-phosphate + Dodecanoyl-ACP -> ACP + 1-dodecanoyl-sn-glycerol 3-phosphate  (cytosol)

225. 1-tetradecanoyl-sn-glycerol 3-phosphate O-acyltransferase (n-C12:0), EC 2.3.1.51
   Dodecanoyl-ACP + 1-dodecanoyl-sn-glycerol 3-phosphate -> ACP + 1,2-didodecanoyl-sn-glycerol 3-phosphate  (cytosol)

226. glycerol-3-phosphate acyltransferase (C14:0), EC 2.3.1.15
   Glycerol-3-phosphate + Myristoyl-ACP -> ACP + 1-tetradecanoyl-sn-glycerol 3-phosphate  (cytosol)

227. 1-tetradecanoyl-sn-glycerol 3-phosphate O-acyltransferase (n-C14:0), EC 2.3.1.51
   Myristoyl-ACP + 1-tetradecanoyl-sn-glycerol 3-phosphate -> ACP + 1,2-ditetradecanoyl-sn-glycerol 3-phosphate  (cytosol)

228. myristoyl-1-acylglycerol-3-phosphate O-acyltransferase, EC 2.3.1.51
   Myristoyl-CoA + 1-tetradecanoyl-sn-glycerol 3-phosphate -> CoA + 1,2-ditetradecanoyl-sn-glycerol 3-phosphate  (cytosol)

229. glycerol-3-phosphate acyltransferase (C16:0), EC 2.3.1.15
   Glycerol-3-phosphate + Palmitoyl-ACP -> ACP + 1-hexadecanoyl-sn-glycerol 3-phosphate  (cytosol)

230. 1-hexadecanoyl-sn-glycerol 3-phosphate O-acyltransferase (n-C16:0), EC 2.3.1.51
   Palmitoyl-ACP + 1-hexadecanoyl-sn-glycerol 3-phosphate -> ACP + 1,2-dihexadecanoyl-sn-glycerol 3-phosphate  (cytosol)

231. palmitoyl-1-acylglycerol-3-phosphate O-acyltransferase, EC 2.3.1.51
   Palmitoyl-CoA + 1-hexadecanoyl-sn-glycerol 3-phosphate -> CoA + 1,2-dihexadecanoyl-sn-glycerol 3-phosphate  (cytosol)

232. 3-hydroxyacyl-CoA dehydrogenase (3-oxooctadecanoyl-CoA), EC 1.1.1.35
   NAD + (S)-3-Hydroxyoctadecanoyl-CoA <-> NADH + H+ + 3-Oxostearoyl-CoA  (cytosol)

233. heptosyltransferase IV (LPS core synthesis), EC 2.4.1.56
   ADP-L-glycero-D-manno-heptose + glucosyl-glucosyl-galactosyl-glucosyl-inner core oligosaccharide lipid A <-> ADP + core oligosaccharide lipid A  (cytosol)

234. Lysyl-tRNA synthetase, EC 6.1.1.6
   ATP + L-Lysine + H+ + tRNA(Lys) -> PPi + AMP + L-Lysine-tRNA (Lys)  (cytosol)

235. murein L,D-carboxypeptidase (murein5px4p) (periplasm), EC 3.4.17.13
   H2O + two disacharide linked murein units, pentapeptide crosslinked tetrapeptide (A2pm->D-ala) (middle of chain) <-> Ala-Ala + two disacharide linked murein units, tripeptide crosslinked tetrapeptide (A2pm->D-ala) (middle of chain)  (cytosol)

236. murein L,D-carboxypeptidase (murein5p5p) (periplasm), EC 3.4.17.13
   H2O + two linked disacharide pentapeptide murein units (uncrosslinked, middle of chain) <-> Ala-Ala + two linked disacharide pentapeptide and tripeptide murein units (uncrosslinked, middle of chain)  (cytosol)

237. murein L,D-carboxypeptidase (murein5px3p) (periplasm), EC 3.4.17.13
   H2O + two disacharide linked murein units, pentapeptide corsslinked tripeptide (A2pm->A2pm) (middle of chain) <-> Ala-Ala + two disacharide linked murein units, tripeptide crosslinked tripeptide (A2pm->A2pm) (middle of chain)  (cytosol)

238. 5'-nucleotidase (dIMP), EC 3.1.3.5
   H2O + dIMP -> Phosphate + H+ + Deoxyinosine  (cytosol)

239. Nucleoside triphosphate tripolyhydrolase, EC 3.1.5.1
   H2O + GTP -> H+ + Guanosine + Triphosphate  (cytosol)

240. phosphatidylglycerol phosphate phosphatase (n-C14:0), EC 3.1.3.27
   H2O + Phosphatidylglycerophosphate didodecanoyl -> Phosphate + H+ + Phosphatidylglycerol didodecanoyl  (cytosol)

241. phosphatidylglycerol phosphate phosphatase (n-C14:0), EC 3.1.3.27
   H2O + Phosphatidylglycerophosphate ditetradecanoyl -> Phosphate + H+ + Phosphatidylglycerol ditetradecanoyl  (cytosol)

242. phosphatidylglycerol phosphate phosphatase (n-C14:1), EC 3.1.3.27
   H2O + Phosphatidylglycerophosphate ditetradec-7-enoyl -> Phosphate + H+ + Phosphatidylglycerol ditetradec-7-enoyl  (cytosol)

243. phosphatidylglycerol phosphate phosphatase (n-C16:0), EC 3.1.3.27
   H2O + Phosphatidylglycerophosphate dihexadecanoyl -> Phosphate + H+ + Phosphatidylglycerol dihexadecanoyl  (cytosol)

244. phosphatidylglycerol phosphate phosphatase (n-C16:1), EC 3.1.3.27
   H2O + Phosphatidylglycerophosphate dihexadec-9-enoyl -> Phosphate + H+ + Phosphatidylglycerol dihexadec-9-enoyl  (cytosol)

245. phosphatidylglycerol phosphate phosphatase (n-C18:0), EC 3.1.3.27
   H2O + Phosphatidylglycerophosphate dioctadecanoyl -> Phosphate + H+ + Phosphatidylglycerol dioctadecanoyl  (cytosol)

246. phosphatidylglycerol phosphate phosphatase (n-C18:1), EC 3.1.3.27
   H2O + Phosphatidylglycerophosphate dioctadec-11-enoyl -> Phosphate + H+ + Phosphatidylglycerol dioctadec-11-enoyl  (cytosol)

247. UDP-N-acetyl-D-glucosamine pyrophosphohydrolase (periplasm), EC 3.6.1.45
   H2O + UDP-N-acetylglucosamine -> UMP + N-Acetyl-D-glucosamine1-phosphate  (cytosol)

248. N-acetyl-D-glucosamine 1-phosphatase (periplasm), EC 3.1.3.10
   H2O + N-Acetyl-D-glucosamine1-phosphate -> Phosphate + H+ + N-Acetyl-D-glucosamine  (cytosol)

249. ATP:N-acetyl-D-glucosamine 1-phosphotransferase, EC 2.7.1.162
   ATP + N-Acetyl-D-glucosamine <-> ADP + N-Acetyl-D-glucosamine1-phosphate  (cytosol)

250. UDPgalactose pyrophosphohydrolase, EC 3.6.1.45
   H2O + UDP-galactose -> UMP + D-Galactose 1-phosphate  (cytosol)

251. D-galactose 1-phosphatase, EC 3.1.3.10
   H2O + D-Galactose 1-phosphate -> Phosphate + H+ + Galactose  (cytosol)

252. UDP-D-glucuronate pyrophosphohydrolase (periplasm), EC 3.6.1.45
   H2O + UDPglucuronate -> UMP + D-Glucuronate 1-phosphate  (cytosol)

253. 1,4-alpha-glucan branching enzyme, EC 2.4.1.18
   Amylose <-> Glycogen  (cytosol)

254. cpd00155 phosphorylase, EC 2.4.1.1
   Phosphate + H+ + Glycogen <-> Glucose-1-phosphate + glycogen(n-1)  (cytosol)

255. glycogen phosphorylase, EC 2.4.1.1
   Phosphate + H+ + branching glycogen <-> Glucose-1-phosphate + glycogen(n-1)branch  (cytosol)

256. glycogen synthase (UDPGlc), EC 2.4.1.11
   UDP-glucose + glycogen(n-1) <-> UDP + Glycogen  (cytosol)

257. 1,4-alpha-glucan branching enzyme (glycogen -> bglycogen), EC 2.4.1.18
   Glycogen <-> branching glycogen  (cytosol)

258. glutamate-5-semialdehyde dehydrogenase, EC 1.2.1.41
   NADH + L-Glutamyl 5-phosphate <-> NAD + Phosphate + L-Glutamate5-semialdehyde  (cytosol)

259. 3-hydroxyacyl-CoA dehydrogenase (3-oxohexacosyl-CoA), peroxisomal, EC 1.1.1.35
   NADH + H+ + 3-Oxohexacosyl-CoA -> NAD + (S)-3-Hydroxyhexacosyl-CoA  (cytosol)

260. biotin synthase, EC 2.8.1.6
   S + Dethiobiotin -> 2 H+ + BIOT  (cytosol)

261. cytosine 5-methyltransferase, EC 2.1.1.37
   S-Adenosyl-L-methionine + Cytosine -> S-Adenosyl-homocysteine + H+ + 5-Methylcytosine  (cytosol)

262. dihydroxy-acid dehydratase (2,3-dihydroxy-3-methylpentanoate), EC 4.2.1.9
   2,3-Dihydroxy-3-methylvalerate -> H2O + (R)-2-Oxo-3-methylpentanoate  (cytosol)

263. alpha-amylase, EC 3.2.1.1
   Starch <-> Dextrin  (cytosol)

264. alpha-N-arabinofuranosidase, EC 3.2.1.55
   2 H2O + Arabinan <-> 3 L-Arabinose  (cytosol)

265. xylan 1,4-beta-xylosidase, EC 3.2.1.37
   H2O + 1,4-beta-D-Xylan <-> Xylose  (cytosol)

266. dCMP deaminase (CMP), EC 3.5.4.12
   H2O + CMP + H+ -> NH3 + UMP  (cytosol)

267. NAD kinase (dTTP), EC 2.7.1.23
   NAD + TTP -> NADP + dTDP  (cytosol)

268. 2,3-diketo-5-methylthio-1-phosphopentane degradation reaction
   3 H2O + 2,3-diketo5-methylthio-1-phosphopentane -> Phosphate + Formate + 7 H+ + 4-methylthio 2-oxobutyrate  (cytosol)

269. cob(I)alamin adenosyltransferase, EC 2.5.1.17
   H2O + ATP + Cbl <-> Phosphate + PPi + Calomide  (cytosol)

270. Phosphatidylglycerol phosphate phosphatase (Ecoli), EC 3.1.3.27
   H2O + Phosphatidylglycerophosphate -> Phosphate + H+ + Phospatidylglycerol (Ecoli)  (cytosol)

271. Phosphatidylserine syntase (Ecoli), EC 2.7.8.8
   L-Serine + CDP-diacylglycerol -> CMP + phosphatidylserine (Ecoli)  (cytosol)

272. Phosphatidylserine decarboxylase (Ecoli), EC 4.1.1.65
   H+ + phosphatidylserine (Ecoli) -> CO2 + Phosphatidylethanolamine (Ecoli)  (cytosol)

273. CDP-glycerol:poly(glycerophosphate) glycerophosphotransferase, EC 2.7.8.12
   45 CDPglycerol + N-Acetyl-beta-D-mannosaminyl-1,4-N-acetyl-D- glucosaminyldiphosphoundecaprenol -> 45 CMP + Prenol-45n teichoic acid  (cytosol)

274. Poly(glycerol-phosphate) alpha-glucosyltransferase, EC 2.4.1.52
   45 UDP-glucose + Prenol-45n teichoic acid -> 45 UDP + Prenol-45n teichoic acid-glucose substituted  (cytosol)

275. palmitoyl-glycerol-3-phosphate O-acyltransferase, EC 2.3.1.15
   Glycerol-3-phosphate + Palmitoyl-CoA -> CoA + 1-hexadecanoyl-sn-glycerol 3-phosphate  (cytosol)

276. myristoyl-glycerol-3-phosphate O-acyltransferase, EC 2.3.1.15
   Glycerol-3-phosphate + Myristoyl-CoA -> CoA + 1-tetradecanoyl-sn-glycerol 3-phosphate  (cytosol)

277. isoheptadecanoyl-glycerol-3-phosphate O-acyltransferase, EC 2.3.1.15
   Glycerol-3-phosphate + fa11coa -> CoA + 1-isoheptadecanoyl-sn-glycerol 3-phosphate  (cytosol)

278. isoheptadecanoyl-1-acylglycerol-3-phosphate O-acyltransferase, EC 2.3.1.51
   fa11coa + 1-isoheptadecanoyl-sn-glycerol 3-phosphate -> CoA + 1,2-diisoheptadecanoyl-sn-glycerol 3-phosphate  (cytosol)

279. anteisoheptadecanoyl-glycerol-3-phosphate O-acyltransferase, EC 2.3.1.15
   Glycerol-3-phosphate + fa12coa -> CoA + 1-anteisoheptadecanoyl-sn-glycerol 3-phosphate  (cytosol)

280. anteisoheptadecanoyl-1-acylglycerol-3-phosphate O-acyltransferase, EC 2.3.1.51
   fa12coa + 1-anteisoheptadecanoyl-sn-glycerol 3-phosphate -> CoA + 1,2-dianteisoheptadecanoyl-sn-glycerol 3-phosphate  (cytosol)

281. isotetradecanoyl-glycerol-3-phosphate O-acyltransferase, EC 2.3.1.15
   Glycerol-3-phosphate + fa1coa -> CoA + 1-isotetradecanoyl-sn-glycerol 3-phosphate  (cytosol)

282. isotetradecanoyl-1-acylglycerol-3-phosphate O-acyltransferase, EC 2.3.1.51
   fa1coa + 1-isotetradecanoyl-sn-glycerol 3-phosphate -> CoA + 1,2-diisotetradecanoyl-sn-glycerol 3-phosphate  (cytosol)

283. isopentadecanoyl-glycerol-3-phosphate O-acyltransferase, EC 2.3.1.15
   Glycerol-3-phosphate + fa3coa -> CoA + 1-isopentadecanoyl-sn-glycerol 3-phosphate  (cytosol)

284. isopentadecanoyl-1-acylglycerol-3-phosphate O-acyltransferase, EC 2.3.1.51
   fa3coa + 1-isopentadecanoyl-sn-glycerol 3-phosphate -> CoA + 1,2-diisopentadecanoyl-sn-glycerol 3-phosphate  (cytosol)

285. anteisopentadecanoyl-glycerol-3-phosphate O-acyltransferase, EC 2.3.1.15
   Glycerol-3-phosphate + fa4coa -> CoA + 1-anteisopentadecanoyl-sn-glycerol 3-phosphate  (cytosol)

286. anteisopentadecanoyl-1-acylglycerol-3-phosphate O-acyltransferase, EC 2.3.1.51
   fa4coa + 1-anteisopentadecanoyl-sn-glycerol 3-phosphate -> CoA + 1,2-dianteisopentadecanoyl-sn-glycerol 3-phosphate  (cytosol)

287. isohexadecanoyl-glycerol-3-phosphate O-acyltransferase, EC 2.3.1.15
   Glycerol-3-phosphate + fa6coa -> CoA + 1-isohexadecanoyl-sn-glycerol 3-phosphate  (cytosol)

288. isohexadecanoyl-1-acylglycerol-3-phosphate O-acyltransferase, EC 2.3.1.51
   fa6coa + 1-isohexadecanoyl-sn-glycerol 3-phosphate -> CoA + 1,2-diisohexadecanoyl-sn-glycerol 3-phosphate  (cytosol)

289. isoheptadecanoyl-phosphatidylserine decarboxylase, EC 4.1.1.65
   CO2 + Diisoheptadecanoylphosphatidylethanolamine -> 2 H+ + Diisoheptadecanoylphosphatidylserine  (cytosol)

290. anteisoheptadecanoyl-phosphatidylserine decarboxylase, EC 4.1.1.65
   CO2 + Dianteisoheptadecanoylphosphatidylethanolamine -> 2 H+ + Dianteisoheptadecanoylphosphatidylserine  (cytosol)

291. isotetradecanoyl-phosphatidylserine decarboxylase, EC 4.1.1.65
   CO2 + Diisotetradecanoylphosphatidylethanolamine -> 2 H+ + Diisotetradecanoylphosphatidylserine  (cytosol)

292. isopentadecanoyl-phosphatidylserine decarboxylase, EC 4.1.1.65
   CO2 + Diisopentadecanoylphosphatidylethanolamine -> 2 H+ + Diisopentadecanoylphosphatidylserine  (cytosol)

293. anteisopentadecanoyl-phosphatidylserine decarboxylase, EC 4.1.1.65
   CO2 + Dianteisopentadecanoylphosphatidylethanolamine -> 2 H+ + Dianteisopentadecanoylphosphatidylserine  (cytosol)

294. isohexadecanoyl-phosphatidylserine decarboxylase, EC 4.1.1.65
   CO2 + Diisohexadecanoylphosphatidylethanolamine -> 2 H+ + Diisohexadecanoylphosphatidylserine  (cytosol)

295. isoheptadecanoyl-Phosphatidylglycerophosphate phosphohydrolase, EC 3.1.3.27
   H2O + Diisoheptadecanoylphosphatidylglycerophosphate -> Phosphate + H+ + Diisoheptadecanoylphosphatidylglycerol  (cytosol)

296. anteisoheptadecanoyl-Phosphatidylglycerophosphate phosphohydrolase, EC 3.1.3.27
   H2O + Dianteisoheptadecanoylphosphatidylglycerophosphate -> Phosphate + H+ + Dianteisoheptadecanoylphosphatidylglycerol  (cytosol)

297. isotetradecanoyl-Phosphatidylglycerophosphate phosphohydrolase, EC 3.1.3.27
   H2O + Diisotetradecanoylphosphatidylglycerophosphate -> Phosphate + H+ + Diisotetradecanoylphosphatidylglycerol  (cytosol)

298. isopentadecanoyl-Phosphatidylglycerophosphate phosphohydrolase, EC 3.1.3.27
   H2O + Diisopentadecanoylphosphatidylglycerophosphate -> Phosphate + H+ + Diisopentadecanoylphosphatidylglycerol  (cytosol)

299. anteisopentadecanoyl-Phosphatidylglycerophosphate phosphohydrolase, EC 3.1.3.27
   H2O + Dianteisopentadecanoylphosphatidylglycerophosphate -> Phosphate + H+ + Dianteisopentadecanoylphosphatidylglycerol  (cytosol)

300. isohexadecanoyl-Phosphatidylglycerophosphate phosphohydrolase, EC 3.1.3.27
   H2O + Diisohexadecanoylphosphatidylglycerophosphate -> Phosphate + H+ + Diisohexadecanoylphosphatidylglycerol  (cytosol)

301. palmitoyl-lipoteichoic acid synthesis (n=24), linked, unsubstituted, EC 2.7.8.12
   24 CDPglycerol + Diglucosyl-1,2 dipalmitoylglycerol -> 24 CMP + Palmitoyllipoteichoic acid (n=24), linked, unsubstituted  (cytosol)

302. palmitoyl-lipoteichoic acid synthesis (n=24), linked, glucose substituted, EC 2.4.1.52
   24 UDP-glucose + Palmitoyllipoteichoic acid (n=24), linked, unsubstituted -> 24 UDP + Palmitoyllipoteichoic acid (n=24), linked, glucose substituted  (cytosol)

303. myristoyl-lipoteichoic acid synthesis (n=24), linked, unsubstituted, EC 2.7.8.12
   24 CDPglycerol + Diglucosyl-1,2 dimyristoylglycerol -> 24 CMP + Myristoyllipoteichoic acid (n=24), linked, unsubstituted  (cytosol)

304. myristoyl-lipoteichoic acid synthesis (n=24), linked, glucose substituted, EC 2.4.1.52
   24 UDP-glucose + Myristoyllipoteichoic acid (n=24), linked, unsubstituted -> 24 UDP + Myristoyllipoteichoic acid (n=24), linked, glucose substituted  (cytosol)

305. stearoyl-lipoteichoic acid synthesis (n=24), linked, unsubstituted, EC 2.7.8.12
   24 CDPglycerol + Diglucosyl-1,2 distearoylglycerol -> 24 CMP + Stearoyllipoteichoic acid (n=24), linked, unsubstituted  (cytosol)

306. stearoyl-lipoteichoic acid synthesis (n=24), linked, glucose substituted, EC 2.4.1.52
   24 UDP-glucose + Stearoyllipoteichoic acid (n=24), linked, unsubstituted -> 24 UDP + Stearoyllipoteichoic acid (n=24), linked, glucose substituted  (cytosol)

307. isoheptadecanoyl-lipoteichoic acid synthesis (n=24), linked, unsubstituted, EC 2.7.8.12
   24 CDPglycerol + Diglucosyl-1,2 diisoheptadecanoylglycerol -> 24 CMP + Isoheptadecanoyllipoteichoic acid (n=24), linked, unsubstituted  (cytosol)

308. isoheptadecanoyl-lipoteichoic acid synthesis (n=24), linked, glucose substituted, EC 2.4.1.52
   24 UDP-glucose + Isoheptadecanoyllipoteichoic acid (n=24), linked, unsubstituted -> 24 UDP + Isoheptadecanoyllipoteichoic acid (n=24), linked, glucose substituted  (cytosol)

309. anteisoheptadecanoyl-lipoteichoic acid synthesis (n=24), linked, unsubstituted, EC 2.7.8.12
   24 CDPglycerol + Diglucosyl-1,2 dianteisoheptadecanoylglycerol -> 24 CMP + Anteisoheptadecanoyllipoteichoic acid (n=24), linked, unsubstituted  (cytosol)

310. anteisoheptadecanoyl-lipoteichoic acid synthesis (n=24), linked, glucose substituted, EC 2.4.1.52
   24 UDP-glucose + Anteisoheptadecanoyllipoteichoic acid (n=24), linked, unsubstituted -> 24 UDP + Anteisoheptadecanoyllipoteichoic acid (n=24), linked, glucose substituted  (cytosol)

311. isotetradecanoyl-lipoteichoic acid synthesis (n=24), linked, unsubstituted, EC 2.7.8.12
   24 CDPglycerol + Diglucosyl-1,2 diisotetradecanoylglycerol -> 24 CMP + Isotetradecanoyllipoteichoic acid (n=24), linked, unsubstituted  (cytosol)

312. isotetradecanoyl-lipoteichoic acid synthesis (n=24), linked, glucose substituted, EC 2.4.1.52
   24 UDP-glucose + Isotetradecanoyllipoteichoic acid (n=24), linked, unsubstituted -> 24 UDP + Isotetradecanoyllipoteichoic acid (n=24), linked, glucose substituted  (cytosol)

313. isopentadecanoyl-lipoteichoic acid synthesis (n=24), linked, unsubstituted, EC 2.7.8.12
   24 CDPglycerol + Diglucosyl-1,2 diisopentadecanoylglycerol -> 24 CMP + Isopentadecanoyllipoteichoic acid (n=24), linked, unsubstituted  (cytosol)

314. isopentadecanoyl-lipoteichoic acid synthesis (n=24), linked, glucose substituted, EC 2.4.1.52
   24 UDP-glucose + Isopentadecanoyllipoteichoic acid (n=24), linked, unsubstituted -> 24 UDP + Isopentadecanoyllipoteichoic acid (n=24), linked, glucose substituted  (cytosol)

315. anteisopentadecanoyl-lipoteichoic acid synthesis (n=24), linked, unsubstituted, EC 2.7.8.12
   24 CDPglycerol + Diglucosyl-1,2 dianteisopentadecanoylglycerol -> 24 CMP + Anteisopentadecanoyllipoteichoic acid (n=24), linked, unsubstituted  (cytosol)

316. anteisopentadecanoyl-lipoteichoic acid synthesis (n=24), linked, glucose substituted, EC 2.4.1.52
   24 UDP-glucose + Anteisopentadecanoyllipoteichoic acid (n=24), linked, unsubstituted -> 24 UDP + Anteisopentadecanoyllipoteichoic acid (n=24), linked, glucose substituted  (cytosol)

317. isohexadecanoyl-lipoteichoic acid synthesis (n=24), linked, unsubstituted, EC 2.7.8.12
   24 CDPglycerol + Diglucosyl-1,2 diisohexadecanoylglycerol -> 24 CMP + Isohexadecanoyllipoteichoic acid (n=24), linked, unsubstituted  (cytosol)

318. isohexadecanoyl-lipoteichoic acid synthesis (n=24), linked, glucose substituted, EC 2.4.1.52
   24 UDP-glucose + Isohexadecanoyllipoteichoic acid (n=24), linked, unsubstituted -> 24 UDP + Isohexadecanoyllipoteichoic acid (n=24), linked, glucose substituted  (cytosol)

319. S-Adenosyl-L-methionine:tRNA (guanine-N1-)-methyltransferase, EC 2.1.1.31
   S-Adenosyl-L-methionine + tRNA guanine -> S-Adenosyl-homocysteine + H+ + tRNA containing N1-methylguanine  (cytosol)

320. S-Adenosyl-L-methionine:tRNA (guanine-N7-)-methyltransferase, EC 2.1.1.33
   S-Adenosyl-L-methionine + tRNA guanine -> S-Adenosyl-homocysteine + tRNA containing N7-methylguanine  (cytosol)

321. rxn11599, EC 3.5.2.6
   H2O + Penicillin G -> H+ + Benzylpenicilloic acid  (cytosol)

322. ferrochelatase
   Fe2+ + Protoporphyrin <-> Heme + 2 H+  (cytosol)

323. 3-Hydroxybutyryl-CoA-hydratase
   H2O + Crotonyl-CoA <-> 3-Hydroxybutyryl-CoA  (cytosol)

324. 3-Hydroxybutyryl-CoA-reductase
   NAD + 3-Hydroxybutyryl-CoA <-> NADH + H+ + Acetoacetyl-CoA  (cytosol)

325. 4-hydroxybutyrate CoA transferase
   Butyryl-CoA + 4-Hydroxybutanoate <-> Butyrate + 4-Hydroxybutyryl-CoA  (cytosol)

326. proline oxidase, EC 1.5.1.2
   L-Proline + Ubiquinone-8 -> H+ + 1-Pyrroline-5-carboxylate + Ubiquinol-8  (cytosol)

327. Peptidoglycan subunit synthesis
   2 Undecaprenyl-diphospho-N-acetylmuramoyl--N-acetylglucosamine-L-ala-D-glu-meso-2-6-diaminopimeloyl-D-ala-D-ala -> 2 H+ + 2 Bactoprenyl diphosphate + two linked disacharide pentapeptide murein units (uncrosslinked, middle of chain)  (cytosol)

328. [enzyme]-S-sulfanylcysteine:tRNA-uridine sulfurtransferase(ATP-hydrolysing), EC 2.8.1.4
   ATP + tRNA uridine + C15812 <-> PPi + AMP + C15811 + tRNA containing s2U  (cytosol)

329. 3-sulfolactate:NAD+ oxidoreductase, EC 1.1.1.272
   NADH + H+ + 3-Sulfopyruvate <-> NAD + 3-Sulfolactate  (cytosol)

330. S-Adenosyl-L-methionine:protein-L-glutamate O-methyltransferase, EC 2.1.1.80
   S-Adenosyl-L-methionine + Protein glutamate -> S-Adenosyl-homocysteine + Protein glutamate methyl ester  (cytosol)

331. Protein-L-glutamate-O4-methyl-ester acylhydrolase, EC 3.1.1.61
   H2O + Protein glutamate methyl ester <-> H+ + Methanol + Protein glutamate  (cytosol)

332. thiol-containing-reductant:hydroperoxide oxidoreductase, EC 1.11.1.15
   2 RSH + ROOH <-> H2O + ROH + R-S-S-R  (cytosol)

333. thiol-containing-reductant:hydroperoxide oxidoreductase, EC 1.11.1.15
   H2O + Alcohol + R-S-S-R -> 2 RSH + ROOH  (cytosol)